Transport, periplasmatic in Escherichia coli DEC11B (part 2 of 5)
Subsystem of AGORA2 Escherichia coli DEC11B, a genome-scale metabolic model of Escherichia coli DEC11B, version 2.01. It holds 1149 reactions.

214. N-(4-Hydroxyphenyl)Propanamide Glucuronide (AM5 Glucuronide) diffusion extracellular to periplasm
   N-(4-Hydroxyphenyl)Propanamide Glucuronide (AM5 Glucuronide) [extracellular space] <-> N-(4-Hydroxyphenyl)Propanamide Glucuronide (AM5 Glucuronide) [periplasm]

215. Glucuronate transport in via proton symport N-(4-Hydroxyphenyl)Propanamide Glucuronide (AM5 Glucuronide), periplasmatic
   N-(4-Hydroxyphenyl)Propanamide Glucuronide (AM5 Glucuronide) [periplasm] + H+ [periplasm] -> N-(4-Hydroxyphenyl)Propanamide Glucuronide (AM5 Glucuronide) [cytosol] + H+ [cytosol]

216. beta-glucuronidase reaction product export N-(4-Hydroxyphenyl)Propanamide (AM5), periplasmatic
   N-(4-Hydroxyphenyl)Propanamide (AM5) [cytosol] -> N-(4-Hydroxyphenyl)Propanamide (AM5) [periplasm]

217. N-(4-Hydroxyphenyl)Propanamide (AM5) diffusion extracellular to periplasm
   N-(4-Hydroxyphenyl)Propanamide (AM5) [extracellular space] <-> N-(4-Hydroxyphenyl)Propanamide (AM5) [periplasm]

218. Desmethylnoralfentanil Glucuronide (AM6 Glucuronide) diffusion extracellular to periplasm
   Desmethylnoralfentanil Glucuronide (AM6 Glucuronide) [extracellular space] <-> Desmethylnoralfentanil Glucuronide (AM6 Glucuronide) [periplasm]

219. Glucuronate transport in via proton symport Desmethylnoralfentanil Glucuronide (AM6 Glucuronide), periplasmatic
   Desmethylnoralfentanil Glucuronide (AM6 Glucuronide) [periplasm] + H+ [periplasm] -> Desmethylnoralfentanil Glucuronide (AM6 Glucuronide) [cytosol] + H+ [cytosol]

220. beta-glucuronidase reaction product export Desmethylnoralfentanil (AM6), periplasmatic
   Desmethylnoralfentanil (AM6) [cytosol] -> Desmethylnoralfentanil (AM6) [periplasm]

221. Desmethylnoralfentanil (AM6) diffusion extracellular to periplasm
   Desmethylnoralfentanil (AM6) [extracellular space] <-> Desmethylnoralfentanil (AM6) [periplasm]

222. Carboxylamiodarone Glucuronide (M19) diffusion extracellular to periplasm
   Carboxylamiodarone Glucuronide (M19) [extracellular space] <-> Carboxylamiodarone Glucuronide (M19) [periplasm]

223. Glucuronate transport in via proton symport Carboxylamiodarone Glucuronide (M19), periplasmatic
   Carboxylamiodarone Glucuronide (M19) [periplasm] + H+ [periplasm] -> Carboxylamiodarone Glucuronide (M19) [cytosol] + H+ [cytosol]

224. beta-glucuronidase reaction product export Carboxylamiodarone (M12), periplasmatic
   Carboxylamiodarone (M12) [cytosol] -> Carboxylamiodarone (M12) [periplasm]

225. Carboxylamiodarone (M12) diffusion extracellular to periplasm
   Carboxylamiodarone (M12) [extracellular space] <-> Carboxylamiodarone (M12) [periplasm]

226. Amiodarone Glucuronide (M16) diffusion extracellular to periplasm
   Amiodarone Glucuronide (M16) [extracellular space] <-> Amiodarone Glucuronide (M16) [periplasm]

227. Glucuronate transport in via proton symport Amiodarone Glucuronide (M16), periplasmatic
   Amiodarone Glucuronide (M16) [periplasm] + H+ [periplasm] -> Amiodarone Glucuronide (M16) [cytosol] + H+ [cytosol]

228. beta-glucuronidase reaction product export Amiodarone, periplasmatic
   Amiodarone [cytosol] -> Amiodarone [periplasm]

229. Amiodarone diffusion extracellular to periplasm
   Amiodarone [extracellular space] <-> Amiodarone [periplasm]

230. Amantadine M6 Glucuronide diffusion extracellular to periplasm
   Amantadine M6 Glucuronide [extracellular space] <-> Amantadine M6 Glucuronide [periplasm]

231. Glucuronate transport in via proton symport Amantadine M6 Glucuronide, periplasmatic
   Amantadine M6 Glucuronide [periplasm] + H+ [periplasm] -> Amantadine M6 Glucuronide [cytosol] + H+ [cytosol]

232. beta-glucuronidase reaction product export Oxidation Product Of M3 M6, periplasmatic
   Oxidation Product Of M3 M6 [cytosol] -> Oxidation Product Of M3 M6 [periplasm]

233. Oxidation Product Of M3 M6 diffusion extracellular to periplasm
   Oxidation Product Of M3 M6 [extracellular space] <-> Oxidation Product Of M3 M6 [periplasm]

234. 4-Aminobenzoylglycine Glucuronide diffusion extracellular to periplasm
   4-Aminobenzoylglycine Glucuronide [extracellular space] <-> 4-Aminobenzoylglycine Glucuronide [periplasm]

235. Glucuronate transport in via proton symport 4-Aminobenzoylglycine Glucuronide, periplasmatic
   4-Aminobenzoylglycine Glucuronide [periplasm] + H+ [periplasm] -> 4-Aminobenzoylglycine Glucuronide [cytosol] + H+ [cytosol]

236. beta-glucuronidase reaction product export 4-Aminobenzoylglycine, periplasmatic
   4-Aminobenzoylglycine [cytosol] -> 4-Aminobenzoylglycine [periplasm]

237. 4-Aminobenzoylglycine diffusion extracellular to periplasm
   4-Aminobenzoylglycine [extracellular space] <-> 4-Aminobenzoylglycine [periplasm]

238. 7-Amino Nitrozepam diffusion extracellular to periplasm
   7-Amino Nitrozepam [extracellular space] <-> 7-Amino Nitrozepam [periplasm]

239. L-arabinose diffusion extracellular to periplasm
   L-arabinose [extracellular space] <-> L-arabinose [periplasm]

240. L-arabinose transport via ABC system, periplasmatic, EC 3.6.3.17
   L-arabinose [periplasm] + ATP [cytosol] + H2O [cytosol] -> ADP [cytosol] + L-arabinose [cytosol] + H+ [cytosol] + phosphate [cytosol]

241. L-arabinose transport via proton symport, periplasmatic
   L-arabinose [periplasm] + H+ [periplasm] <-> L-arabinose [cytosol] + H+ [cytosol]

242. Arbutin diffusion extracellular to periplasm
   Arbutin [extracellular space] <-> Arbutin [periplasm]

243. arbutin transport via PEP:Pyr PTS, periplasmatic
   Arbutin [periplasm] + Phosphoenolpyruvate [cytosol] -> Arbutin 6-phosphate [cytosol] + Pyruvate [cytosol]

244. L-arginine diffusion extracellular to periplasm
   L-arginine [extracellular space] <-> L-arginine [periplasm]

245. Y+Lat2 Utilized Transport, periplasmatic
   L-arginine [periplasm] + Ornithine [cytosol] <-> L-arginine [cytosol] + Ornithine [periplasm]

246. ornithine transport via ABC system, periplasmatic, EC 3.6.3.21
   ATP [cytosol] + H2O [cytosol] + Ornithine [periplasm] -> ADP [cytosol] + H+ [cytosol] + Ornithine [cytosol] + phosphate [cytosol]

247. putrescine/ornithine antiporter, periplasmatic
   Ornithine [cytosol] + Putrescine [periplasm] <-> Ornithine [periplasm] + Putrescine [cytosol]

248. Ornithine diffusion extracellular to periplasm
   Ornithine [extracellular space] <-> Ornithine [periplasm]

249. putrescine excretion (cytosol to extracellular), periplasmatic
   Putrescine [cytosol] -> Putrescine [periplasm]

250. Putrescine-ABC transport, periplasmatic, EC 3.6.3.31
   ATP [cytosol] + H2O [cytosol] + Putrescine [periplasm] -> ADP [cytosol] + H+ [cytosol] + phosphate [cytosol] + Putrescine [cytosol]

251. putrescine transport in via proton symport, periplasmatic
   H+ [periplasm] + Putrescine [periplasm] -> H+ [cytosol] + Putrescine [cytosol]

252. Putrescine diffusion extracellular to periplasm
   Putrescine [extracellular space] <-> Putrescine [periplasm]

253. L-asparagine diffusion extracellular to periplasm
   L-asparagine [extracellular space] <-> L-asparagine [periplasm]

254. L-asparagine reversible transport via proton symport, periplasmatic
   L-asparagine [periplasm] + H+ [periplasm] <-> L-asparagine [cytosol] + H+ [cytosol]

255. arsenite diffusion extracellular to periplasm
   arsenite [extracellular space] <-> arsenite [periplasm]

256. arsenite transport via diffusion, periplasmatic
   arsenite [periplasm] <-> arsenite [cytosol]

257. arsenate diffusion extracellular to periplasm
   arsenate [extracellular space] <-> arsenate [periplasm]

258. Arsenate transport via permease, periplasmatic
   arsenate [periplasm] <-> arsenate [cytosol]

259. L-aspartate diffusion extracellular to periplasm
   L-aspartate [extracellular space] <-> L-aspartate [periplasm]

260. L-aspartate transport via ABC system, periplasmatic, EC 3.6.3.21
   L-aspartate [periplasm] + ATP [cytosol] + H2O [cytosol] -> ADP [cytosol] + L-aspartate [cytosol] + H+ [cytosol] + phosphate [cytosol]

261. Aspartate transport via proton symport (2 H) irreversible, periplasmatic
   L-aspartate [periplasm] + 2 H+ [periplasm] -> L-aspartate [cytosol] + 2 H+ [cytosol]

262. L-asparate transport via proton symport (3 H), periplasmatic
   L-aspartate [periplasm] + 3 H+ [periplasm] -> L-aspartate [cytosol] + 3 H+ [cytosol]

263. beta-glucuronidase reaction product export atorvastatin-acid, periplasmatic
   atorvastatin-acid [cytosol] -> atorvastatin-acid [periplasm]

264. atorvastatin-acid diffusion extracellular to periplasm
   atorvastatin-acid [extracellular space] <-> atorvastatin-acid [periplasm]

265. atorvastatin-acyl-glucuronide / G2 diffusion extracellular to periplasm
   atorvastatin-acyl-glucuronide / G2 [extracellular space] <-> atorvastatin-acyl-glucuronide / G2 [periplasm]

266. Glucuronate transport in via proton symport atorvastatin-acyl-glucuronide / G2, periplasmatic
   atorvastatin-acyl-glucuronide / G2 [periplasm] + H+ [periplasm] -> atorvastatin-acyl-glucuronide / G2 [cytosol] + H+ [cytosol]

267. atorvastatin-ether-glucuronide -G1 diffusion extracellular to periplasm
   atorvastatin-ether-glucuronide -G1 [extracellular space] <-> atorvastatin-ether-glucuronide -G1 [periplasm]

268. Glucuronate transport in via proton symport atorvastatin-ether-glucuronide -G1, periplasmatic
   atorvastatin-ether-glucuronide -G1 [periplasm] + H+ [periplasm] -> atorvastatin-ether-glucuronide -G1 [cytosol] + H+ [cytosol]

269. atorvastatin-lactone-ether-glucuronide / G3 diffusion extracellular to periplasm
   atorvastatin-lactone-ether-glucuronide / G3 [extracellular space] <-> atorvastatin-lactone-ether-glucuronide / G3 [periplasm]

270. Glucuronate transport in via proton symport atorvastatin-lactone-ether-glucuronide / G3, periplasmatic
   atorvastatin-lactone-ether-glucuronide / G3 [periplasm] + H+ [periplasm] -> atorvastatin-lactone-ether-glucuronide / G3 [cytosol] + H+ [cytosol]

271. beta-glucuronidase reaction product export atorvastatin-lactone, periplasmatic
   atorvastatin-lactone [cytosol] -> atorvastatin-lactone [periplasm]

272. atorvastatin-lactone diffusion extracellular to periplasm
   atorvastatin-lactone [extracellular space] <-> atorvastatin-lactone [periplasm]

273. Bis-(P-Hydroxy-Phenyl)-Pyridyl-2-Methane Glucuronide diffusion extracellular to periplasm
   Bis-(P-Hydroxy-Phenyl)-Pyridyl-2-Methane Glucuronide [extracellular space] <-> Bis-(P-Hydroxy-Phenyl)-Pyridyl-2-Methane Glucuronide [periplasm]

274. Glucuronate transport in via proton symport Bis-(P-Hydroxy-Phenyl)-Pyridyl-2-Methane Glucuronide, periplasmatic
   Bis-(P-Hydroxy-Phenyl)-Pyridyl-2-Methane Glucuronide [periplasm] + H+ [periplasm] -> Bis-(P-Hydroxy-Phenyl)-Pyridyl-2-Methane Glucuronide [cytosol] + H+ [cytosol]

275. beta-glucuronidase reaction product export (Bis-(P-Hydroxyphenyl)-Pyridyl-2-Methane, periplasmatic
   (Bis-(P-Hydroxyphenyl)-Pyridyl-2-Methane [cytosol] -> (Bis-(P-Hydroxyphenyl)-Pyridyl-2-Methane [periplasm]

276. (Bis-(P-Hydroxyphenyl)-Pyridyl-2-Methane diffusion extracellular to periplasm
   (Bis-(P-Hydroxyphenyl)-Pyridyl-2-Methane [extracellular space] <-> (Bis-(P-Hydroxyphenyl)-Pyridyl-2-Methane [periplasm]

277. beta-glucuronidase reaction product export BILR 355, periplasmatic
   BILR 355 [cytosol] -> BILR 355 [periplasm]

278. BILR 355 diffusion extracellular to periplasm
   BILR 355 [extracellular space] <-> BILR 355 [periplasm]

279. BILR M10 diffusion extracellular to periplasm
   BILR M10 [extracellular space] <-> BILR M10 [periplasm]

280. Glucuronate transport in via proton symport BILR M10, periplasmatic
   BILR M10 [periplasm] + H+ [periplasm] -> BILR M10 [cytosol] + H+ [cytosol]

281. BILR M12 diffusion extracellular to periplasm
   BILR M12 [extracellular space] <-> BILR M12 [periplasm]

282. Glucuronate transport in via proton symport BILR M12, periplasmatic
   BILR M12 [periplasm] + H+ [periplasm] -> BILR M12 [cytosol] + H+ [cytosol]

283. beta-glucuronidase reaction product export BILR M14, periplasmatic
   BILR M14 [cytosol] -> BILR M14 [periplasm]

284. BILR M14 diffusion extracellular to periplasm
   BILR M14 [extracellular space] <-> BILR M14 [periplasm]

285. BILR M15 diffusion extracellular to periplasm
   BILR M15 [extracellular space] <-> BILR M15 [periplasm]

286. Glucuronate transport in via proton symport BILR M15, periplasmatic
   BILR M15 [periplasm] + H+ [periplasm] -> BILR M15 [cytosol] + H+ [cytosol]

287. BILR M16 diffusion extracellular to periplasm
   BILR M16 [extracellular space] <-> BILR M16 [periplasm]

288. Glucuronate transport in via proton symport BILR M16, periplasmatic
   BILR M16 [periplasm] + H+ [periplasm] -> BILR M16 [cytosol] + H+ [cytosol]

289. beta-glucuronidase reaction product export BILR M7, periplasmatic
   BILR M7 [cytosol] -> BILR M7 [periplasm]

290. BILR M7 diffusion extracellular to periplasm
   BILR M7 [extracellular space] <-> BILR M7 [periplasm]

291. Bosentan Glucuronide diffusion extracellular to periplasm
   Bosentan Glucuronide [extracellular space] <-> Bosentan Glucuronide [periplasm]

292. Glucuronate transport in via proton symport Bosentan Glucuronide, periplasmatic
   Bosentan Glucuronide [periplasm] + H+ [periplasm] -> Bosentan Glucuronide [cytosol] + H+ [cytosol]

293. beta-glucuronidase reaction product export Bosentan, periplasmatic
   Bosentan [cytosol] -> Bosentan [periplasm]

294. Bosentan diffusion extracellular to periplasm
   Bosentan [extracellular space] <-> Bosentan [periplasm]

295. Biotin diffusion extracellular to periplasm
   Biotin [extracellular space] <-> Biotin [periplasm]

296. Biotin uptake via permease (reversible), periplasmatic
   Biotin [periplasm] <-> Biotin [cytosol]

297. butanesulfonate diffusion extracellular to periplasm
   butanesulfonate [extracellular space] <-> butanesulfonate [periplasm]

298. butanesulfonate transport via ABC system, periplasmatic
   ATP [cytosol] + butanesulfonate [periplasm] + H2O [cytosol] -> ADP [cytosol] + butanesulfonate [cytosol] + H+ [cytosol] + phosphate [cytosol]

299. Benzamide transport via proton symport, periplasm
   Benzamide [periplasm] + H+ [periplasm] <-> Benzamide [cytosol] + H+ [cytosol]

300. Benzoic Acid Glucuronide diffusion extracellular to periplasm
   Benzoic Acid Glucuronide [extracellular space] <-> Benzoic Acid Glucuronide [periplasm]

301. Glucuronate transport in via proton symport Benzoic Acid Glucuronide, periplasmatic
   Benzoic Acid Glucuronide [periplasm] + H+ [periplasm] -> Benzoic Acid Glucuronide [cytosol] + H+ [cytosol]

302. beta-glucuronidase reaction product export Benzoate, periplasmatic
   benzoate [cytosol] -> benzoate [periplasm]

303. benzoate diffusion extracellular to periplasm
   benzoate [extracellular space] <-> benzoate [periplasm]

304. chenodeoxycholate diffusion extracellular to periplasm
   chenodeoxycholate [extracellular space] <-> chenodeoxycholate [periplasm]

305. Bile acid transport, chenodeoxycholate, periplasmatic
   chenodeoxycholate [periplasm] + H+ [periplasm] <-> chenodeoxycholate [cytosol] + H+ [cytosol]

306. calcium(2+) diffusion extracellular to periplasm, EC 3.6.3.8
   calcium(2+) [extracellular space] <-> calcium(2+) [periplasm]

307. Calcium transport via proton antiport, irreversible, periplasmatic
   calcium(2+) [periplasm] + H+ [cytosol] -> calcium(2+) [cytosol] + H+ [periplasm]

308. S-carboxy ibuprofen glucuronide diffusion extracellular to periplasm
   S-carboxy ibuprofen glucuronide [extracellular space] <-> S-carboxy ibuprofen glucuronide [periplasm]

309. Glucuronate transport in via proton symport (in),S-carboxy ibuprofen glucuronide, periplasmatic
   S-carboxy ibuprofen glucuronide [periplasm] + H+ [periplasm] -> S-carboxy ibuprofen glucuronide [cytosol] + H+ [cytosol]

310. beta-glucuronidase reaction product export,S-carboxy ibuprofen, periplasmatic
   S-carboxy ibuprofen [cytosol] -> S-carboxy ibuprofen [periplasm]

311. S-carboxy ibuprofen diffusion extracellular to periplasm
   S-carboxy ibuprofen [extracellular space] <-> S-carboxy ibuprofen [periplasm]

312. Cob(I)alamin diffusion extracellular to periplasm
   Cob(I)alamin [extracellular space] <-> Cob(I)alamin [periplasm]

313. Cob(1)alamin transport via ABC system, periplasmatic, EC 3.6.3.33
   ATP [cytosol] + Cob(I)alamin [periplasm] + H2O [cytosol] -> ADP [cytosol] + Cob(I)alamin [cytosol] + H+ [cytosol] + phosphate [cytosol]

314. Cobalamin secretion, periplasmatic
   Cob(I)alamin [cytosol] -> Cob(I)alamin [periplasm]

315. Cob(II)alamin diffusion extracellular to periplasm
   Cob(II)alamin [extracellular space] <-> Cob(II)alamin [periplasm]

316. Cob(II)alamin transport via ABC system, periplasmatic
   ATP [cytosol] + Cob(II)alamin [periplasm] + H2O [cytosol] -> ADP [cytosol] + Cob(II)alamin [cytosol] + H+ [cytosol] + phosphate [cytosol]

317. Carbamazepine Glucuronide diffusion extracellular to periplasm
   Carbamazepine Glucuronide [extracellular space] <-> Carbamazepine Glucuronide [periplasm]

318. Glucuronate transport in via proton symport Carbamazepine Glucuronide, periplasmatic
   Carbamazepine Glucuronide [periplasm] + H+ [periplasm] -> Carbamazepine Glucuronide [cytosol] + H+ [cytosol]

319. beta-glucuronidase reaction product export Carbamazepine, periplasmatic
   Carbamazepine [cytosol] -> Carbamazepine [periplasm]

320. Carbamazepine diffusion extracellular to periplasm
   Carbamazepine [extracellular space] <-> Carbamazepine [periplasm]

321. cadmium transport out via ABC system, periplasmatic
   ATP [cytosol] + Cadmium [cytosol] + H2O [cytosol] -> ADP [cytosol] + Cadmium [periplasm] + H+ [cytosol] + phosphate [cytosol]

322. Cadmium diffusion extracellular to periplasm
   Cadmium [extracellular space] <-> Cadmium [periplasm]

323. CD6168 Glucuronide diffusion extracellular to periplasm
   CD6168 Glucuronide [extracellular space] <-> CD6168 Glucuronide [periplasm]

324. Glucuronate transport in via proton symport CD6168 Glucuronide, periplasmatic
   CD6168 Glucuronide [periplasm] + H+ [periplasm] -> CD6168 Glucuronide [cytosol] + H+ [cytosol]

325. beta-glucuronidase reaction product export CD6168, periplasmatic
   CD6168 [cytosol] -> CD6168 [periplasm]

326. CD6168 diffusion extracellular to periplasm
   CD6168 [extracellular space] <-> CD6168 [periplasm]

327. cellobiose diffusion extracellular to periplasm
   cellobiose [extracellular space] <-> cellobiose [periplasm]

328. cellobiose transport via PEPPyr PTS, periplasmatic
   cellobiose [periplasm] + Phosphoenolpyruvate [cytosol] -> 6-Phospho-beta-D-glucosyl-(1,4)-D-glucose [cytosol] + Pyruvate [cytosol]

329. L-cysteinylglycine diffusion extracellular to periplasm
   L-cysteinylglycine [extracellular space] <-> L-cysteinylglycine [periplasm]

330. L-cysteinylglycine transport via ABC system, periplasmatic
   ATP [cytosol] + L-cysteinylglycine [periplasm] + H2O [cytosol] -> ADP [cytosol] + L-cysteinylglycine [cytosol] + H+ [cytosol] + phosphate [cytosol]

331. Chloramphenicol 3-Glucuronide diffusion extracellular to periplasm
   Chloramphenicol 3-Glucuronide [extracellular space] <-> Chloramphenicol 3-Glucuronide [periplasm]

332. Glucuronate transport in via proton symport Chloramphenicol 3-Glucuronide, periplasmatic
   Chloramphenicol 3-Glucuronide [periplasm] + H+ [periplasm] -> Chloramphenicol 3-Glucuronide [cytosol] + H+ [cytosol]

333. beta-glucuronidase reaction product export Chloramphenicol, periplasmatic
   Chloramphenicol [cytosol] -> Chloramphenicol [periplasm]

334. Chloramphenicol diffusion extracellular to periplasm
   Chloramphenicol [extracellular space] <-> Chloramphenicol [periplasm]

335. Cholate diffusion extracellular to periplasm
   Cholate [extracellular space] <-> Cholate [periplasm]

336. Bile acid transport, cholate, periplasmatic
   Cholate [periplasm] + H+ [periplasm] <-> Cholate [cytosol] + H+ [cytosol]

337. Choline diffusion extracellular to periplasm
   Choline [extracellular space] <-> Choline [periplasm]

338. choline transport via proton symport, reversible, periplasmatic
   Choline [periplasm] + H+ [periplasm] <-> Choline [cytosol] + H+ [cytosol]

339. Citrate diffusion extracellular to periplasm
   Citrate [extracellular space] <-> Citrate [periplasm]

340. Citrate transport via succinate antiport, periplasmatic
   Citrate [periplasm] + Succinate [cytosol] <-> Citrate [cytosol] + Succinate [periplasm]

341. succinate transport via proton symport (2 H), periplasmatic
   2 H+ [periplasm] + Succinate [periplasm] -> 2 H+ [cytosol] + Succinate [cytosol]

342. Succinate transport via diffusion, periplasmatic
   Succinate [cytosol] <-> Succinate [periplasm]

343. Succintate transport via proton symport (3 H), periplasmatic
   3 H+ [periplasm] + Succinate [periplasm] -> 3 H+ [cytosol] + Succinate [cytosol]

344. Succinate diffusion extracellular to periplasm
   Succinate [extracellular space] <-> Succinate [periplasm]

345. Carboxycelecoxib Glucuronide diffusion extracellular to periplasm
   Carboxycelecoxib Glucuronide [extracellular space] <-> Carboxycelecoxib Glucuronide [periplasm]

346. Glucuronate transport in via proton symport Carboxycelecoxib Glucuronide, periplasmatic
   Carboxycelecoxib Glucuronide [periplasm] + H+ [periplasm] -> Carboxycelecoxib Glucuronide [cytosol] + H+ [cytosol]

347. beta-glucuronidase reaction product export Carboxycelecoxib, periplasmatic
   Carboxycelecoxib [cytosol] -> Carboxycelecoxib [periplasm]

348. Carboxycelecoxib diffusion extracellular to periplasm
   Carboxycelecoxib [extracellular space] <-> Carboxycelecoxib [periplasm]

349. Celecoxib Glucuronide diffusion extracellular to periplasm
   Celecoxib Glucuronide [extracellular space] <-> Celecoxib Glucuronide [periplasm]

350. Glucuronate transport in via proton symport Celecoxib Glucuronide, periplasmatic
   Celecoxib Glucuronide [periplasm] + H+ [periplasm] -> Celecoxib Glucuronide [cytosol] + H+ [cytosol]

351. beta-glucuronidase reaction product export Celecoxib, periplasmatic
   Celecoxib [cytosol] -> Celecoxib [periplasm]

352. Celecoxib diffusion extracellular to periplasm
   Celecoxib [extracellular space] <-> Celecoxib [periplasm]

353. beta-glucuronidase reaction product export Clopidogrel Carboxylic Acid, periplasmatic
   Clopidogrel Carboxylic Acid [cytosol] -> Clopidogrel Carboxylic Acid [periplasm]

354. Clopidogrel Carboxylic Acid diffusion extracellular to periplasm
   Clopidogrel Carboxylic Acid [extracellular space] <-> Clopidogrel Carboxylic Acid [periplasm]

355. Clopidogrel Acyl-Beta-D-Glucuronide diffusion extracellular to periplasm
   Clopidogrel Acyl-Beta-D-Glucuronide [extracellular space] <-> Clopidogrel Acyl-Beta-D-Glucuronide [periplasm]

356. Glucuronate transport in via proton symport Clopidogrel Acyl-Beta-D-Glucuronide, periplasmatic
   Clopidogrel Acyl-Beta-D-Glucuronide [periplasm] + H+ [periplasm] -> Clopidogrel Acyl-Beta-D-Glucuronide [cytosol] + H+ [cytosol]

357. Chloride diffusion extracellular to periplasm
   Chloride [extracellular space] <-> Chloride [periplasm]

358. Major Facilitator(MFS) TCDB:2.A.1.14.6, periplasmatic
   Chloride [periplasm] <-> Chloride [cytosol]

359. carbon dioxide diffusion extracellular to periplasm
   CO2 [extracellular space] <-> CO2 [periplasm]

360. CO2 Transporter via Diffusion, periplasmatic
   CO2 [periplasm] <-> CO2 [cytosol]

361. Co2+ diffusion extracellular to periplasm
   Co2+ [extracellular space] <-> Co2+ [periplasm]

362. cobalt transport in/out via permease (no H+), periplasmatic
   Co2+ [cytosol] <-> Co2+ [periplasm]

363. L-Carnitine diffusion extracellular to periplasm
   L-Carnitine [extracellular space] <-> L-Carnitine [periplasm]

364. Carnitine/butyrobetaine antiporter, periplasmatic
   L-Carnitine [periplasm] + gamma-butyrobetaine [cytosol] <-> L-Carnitine [cytosol] + gamma-butyrobetaine [periplasm]

365. gamma-butyrobetaine diffusion extracellular to periplasm
   gamma-butyrobetaine [extracellular space] <-> gamma-butyrobetaine [periplasm]

366. beta-glucuronidase reaction product export cerivastatin-M1, periplasmatic
   cerivastatin-M1 [cytosol] -> cerivastatin-M1 [periplasm]

367. cerivastatin-M1 diffusion extracellular to periplasm
   cerivastatin-M1 [extracellular space] <-> cerivastatin-M1 [periplasm]

368. beta-glucuronidase reaction product export cerivastatin-M23, periplasmatic
   cerivastatin-M23 [cytosol] -> cerivastatin-M23 [periplasm]

369. cerivastatin-M23 diffusion extracellular to periplasm
   cerivastatin-M23 [extracellular space] <-> cerivastatin-M23 [periplasm]

370. cytosine diffusion extracellular to periplasm
   cytosine [extracellular space] <-> cytosine [periplasm]

371. cytosine transport in via proton symport, periplasmatic
   cytosine [periplasm] + H+ [periplasm] -> cytosine [cytosol] + H+ [cytosol]

372. crotonobetaine diffusion extracellular to periplasm
   crotonobetaine [extracellular space] <-> crotonobetaine [periplasm]

373. Crotonobetaine transport, periplasmatic
   crotonobetaine [cytosol] -> crotonobetaine [periplasm]

374. Cu2+ diffusion extracellular to periplasm
   Cu2+ [extracellular space] <-> Cu2+ [periplasm]

375. Copper transport via ABC system, periplasmatic
   ATP [cytosol] + Cu2+ [periplasm] + H2O [cytosol] -> ADP [cytosol] + Cu2+ [cytosol] + H+ [cytosol] + phosphate [cytosol]

376. Copper export via ATPase, periplasmatic
   ATP [cytosol] + Cu2+ [cytosol] + H2O [cytosol] -> ADP [cytosol] + Cu2+ [periplasm] + H+ [cytosol] + phosphate [cytosol]

377. cerivastatin-M1-glucuronide diffusion extracellular to periplasm
   cerivastatin-M1-glucuronide [extracellular space] <-> cerivastatin-M1-glucuronide [periplasm]

378. Glucuronate transport in via proton symport cerivastatin-M1-glucuronide, periplasmatic
   cerivastatin-M1-glucuronide [periplasm] + H+ [periplasm] -> cerivastatin-M1-glucuronide [cytosol] + H+ [cytosol]

379. cerivastatin-M23-glucuronide diffusion extracellular to periplasm
   cerivastatin-M23-glucuronide [extracellular space] <-> cerivastatin-M23-glucuronide [periplasm]

380. Glucuronate transport in via proton symport cerivastatin-M23-glucuronide, periplasmatic
   cerivastatin-M23-glucuronide [periplasm] + H+ [periplasm] -> cerivastatin-M23-glucuronide [cytosol] + H+ [cytosol]

381. Cyanate diffusion extracellular to periplasm
   Cyanate [extracellular space] <-> Cyanate [periplasm]

382. Cyanate transport via proton symport, periplasmatic
   Cyanate [periplasm] + H+ [periplasm] -> Cyanate [cytosol] + H+ [cytosol]

383. Cytidine diffusion extracellular to periplasm
   Cytidine [extracellular space] <-> Cytidine [periplasm]

384. cytidine transport in via proton symport, periplasmatic
   Cytidine [periplasm] + H+ [periplasm] -> Cytidine [cytosol] + H+ [cytosol]

385. Cytidine Transport in via Sodium Symport, periplasmatic
   Cytidine [periplasm] + Sodium [periplasm] -> Cytidine [cytosol] + Sodium [cytosol]

386. Clonazepam diffusion extracellular to periplasm
   Clonazepam [extracellular space] <-> Clonazepam [periplasm]

387. Deaminated Amiodarone Glucuronide (M14) diffusion extracellular to periplasm
   Deaminated Amiodarone Glucuronide (M14) [extracellular space] <-> Deaminated Amiodarone Glucuronide (M14) [periplasm]

388. Glucuronate transport in via proton symport Deaminated Amiodarone Glucuronide (M14), periplasmatic
   Deaminated Amiodarone Glucuronide (M14) [periplasm] + H+ [periplasm] -> Deaminated Amiodarone Glucuronide (M14) [cytosol] + H+ [cytosol]

389. beta-glucuronidase reaction product export Deaminated Amiodarone (M5), periplasmatic
   Deaminated Amiodarone (M5) [cytosol] -> Deaminated Amiodarone (M5) [periplasm]

390. Deaminated Amiodarone (M5) diffusion extracellular to periplasm
   Deaminated Amiodarone (M5) [extracellular space] <-> Deaminated Amiodarone (M5) [periplasm]

391. 2-deoxyadenosine diffusion extracellular to periplasm
   2-deoxyadenosine [extracellular space] <-> 2-deoxyadenosine [periplasm]

392. deoxyadenosine transport in via proton symport reversible, periplasmatic
   2-deoxyadenosine [periplasm] + H+ [periplasm] <-> 2-deoxyadenosine [cytosol] + H+ [cytosol]

393. Diclofenac Acyl Glucuronide diffusion extracellular to periplasm
   Diclofenac Acyl Glucuronide [extracellular space] <-> Diclofenac Acyl Glucuronide [periplasm]

394. Glucuronate transport in via proton symport Diclofenac Acyl Glucuronide, periplasmatic
   Diclofenac Acyl Glucuronide [periplasm] + H+ [periplasm] -> Diclofenac Acyl Glucuronide [cytosol] + H+ [cytosol]

395. beta-glucuronidase reaction product export Diclofenac, periplasmatic
   Diclofenac [cytosol] -> Diclofenac [periplasm]

396. Diclofenac diffusion extracellular to periplasm
   Diclofenac [extracellular space] <-> Diclofenac [periplasm]

397. deoxycholic acid diffusion extracellular to periplasm
   deoxycholic acid [extracellular space] <-> deoxycholic acid [periplasm]

398. Deoxycytidine diffusion extracellular to periplasm
   Deoxycytidine [extracellular space] <-> Deoxycytidine [periplasm]

399. deoxycytidine transport in via proton symport reversible, periplasmatic
   Deoxycytidine [periplasm] + H+ [periplasm] <-> Deoxycytidine [cytosol] + H+ [cytosol]

400. Di-N-Desethylamiodarone Glucuronide Conjugate (DDEA_Glc)  diffusion extracellular to periplasm
   Di-N-Desethylamiodarone Glucuronide Conjugate (DDEA_Glc) [extracellular space] <-> Di-N-Desethylamiodarone Glucuronide Conjugate (DDEA_Glc) [periplasm]

401. Glucuronate transport in via proton symport Di-N-Desethylamiodarone Glucuronide Conjugate (DDEA_Glc), periplasmatic
   Di-N-Desethylamiodarone Glucuronide Conjugate (DDEA_Glc) [periplasm] + H+ [periplasm] -> Di-N-Desethylamiodarone Glucuronide Conjugate (DDEA_Glc) [cytosol] + H+ [cytosol]

402. beta-glucuronidase reaction product export Di-N-Desethylamiodarone (DDEA), periplasmatic
   Di-N-Desethylamiodarone (DDEA) [cytosol] -> Di-N-Desethylamiodarone (DDEA) [periplasm]

403. Di-N-Desethylamiodarone (DDEA)  diffusion extracellular to periplasm
   Di-N-Desethylamiodarone (DDEA) [extracellular space] <-> Di-N-Desethylamiodarone (DDEA) [periplasm]

404. Desmethylastemozole Glucuronide diffusion extracellular to periplasm
   Desmethylastemozole Glucuronide [extracellular space] <-> Desmethylastemozole Glucuronide [periplasm]

405. Glucuronate transport in via proton symport Desmethylastemozole Glucuronide, periplasmatic
   Desmethylastemozole Glucuronide [periplasm] + H+ [periplasm] -> Desmethylastemozole Glucuronide [cytosol] + H+ [cytosol]

406. beta-glucuronidase reaction product export Desmethylastemizole, periplasmatic
   Desmethylastemizole [cytosol] -> Desmethylastemizole [periplasm]

407. Desmethylastemizole diffusion extracellular to periplasm
   Desmethylastemizole [extracellular space] <-> Desmethylastemizole [periplasm]

408. Gemcitabine diffusion extracellular to periplasm
   Gemcitabine [extracellular space] <-> Gemcitabine [periplasm]

409. Cytidine Deaminase (Gemcitabine), periplasmatic
   Gemcitabine + H2O + H+ -> 2,2-Difluorodeoxyuridine + Ammonium  (periplasm)

410. 2,2-Difluorodeoxyuridine diffusion extracellular to periplasm
   2,2-Difluorodeoxyuridine [extracellular space] <-> 2,2-Difluorodeoxyuridine [periplasm]

411. glycochenodeoxycholate diffusion extracellular to periplasm
   glycochenodeoxycholate [extracellular space] <-> glycochenodeoxycholate [periplasm]

412. Deoxyguanosine diffusion extracellular to periplasm
   Deoxyguanosine [extracellular space] <-> Deoxyguanosine [periplasm]

413. deoxyguanosine transport in via proton symport, periplasmatic
   Deoxyguanosine [periplasm] + H+ [periplasm] -> Deoxyguanosine [cytosol] + H+ [cytosol]

414. 2,3-dihydroxicinnamic acid diffusion extracellular to periplasm
   2,3-dihydroxicinnamic acid [extracellular space] <-> 2,3-dihydroxicinnamic acid [periplasm]

415. 2,3-dihydroxicinnamic acid transport in via proton symport reversible, periplasmatic
   2,3-dihydroxicinnamic acid [periplasm] + H+ [periplasm] <-> 2,3-dihydroxicinnamic acid [cytosol] + H+ [cytosol]

416. 3-(2,3-Dihydroxyphenyl)propanoate diffusion extracellular to periplasm
   3-(2,3-Dihydroxyphenyl)propanoate [extracellular space] <-> 3-(2,3-Dihydroxyphenyl)propanoate [periplasm]

417. 3-(2,3-Dihydroxyphenyl)propanoate transport in via proton symport reversible, periplasmatic
   3-(2,3-Dihydroxyphenyl)propanoate [periplasm] + H+ [periplasm] <-> 3-(2,3-Dihydroxyphenyl)propanoate [cytosol] + H+ [cytosol]

418. Digoxin 16-Glucuronide diffusion extracellular to periplasm
   Digoxin 16-Glucuronide [extracellular space] <-> Digoxin 16-Glucuronide [periplasm]

419. Glucuronate transport in via proton symport Digoxin 16-Glucuronide, periplasmatic
   Digoxin 16-Glucuronide [periplasm] + H+ [periplasm] -> Digoxin 16-Glucuronide [cytosol] + H+ [cytosol]

420. beta-glucuronidase reaction product export Digoxin, periplasmatic
   Digoxin [cytosol] -> Digoxin [periplasm]

421. Digoxin diffusion extracellular to periplasm
   Digoxin [extracellular space] <-> Digoxin [periplasm]

422. Deoxyinosine diffusion extracellular to periplasm
   Deoxyinosine [extracellular space] <-> Deoxyinosine [periplasm]

423. deoxyinosine transport in via proton symport, periplasmatic
   Deoxyinosine [periplasm] + H+ [periplasm] -> Deoxyinosine [cytosol] + H+ [cytosol]

424. Deleobuvir Glucuronide diffusion extracellular to periplasm
   Deleobuvir Glucuronide [extracellular space] <-> Deleobuvir Glucuronide [periplasm]

425. Glucuronate transport in via proton symport Deleobuvir Glucuronide, periplasmatic
   Deleobuvir Glucuronide [periplasm] + H+ [periplasm] -> Deleobuvir Glucuronide [cytosol] + H+ [cytosol]

426. beta-glucuronidase reaction product export Deleobuvir, periplasmatic
   Deleobuvir [cytosol] -> Deleobuvir [periplasm]

427. Deleobuvir diffusion extracellular to periplasm
   Deleobuvir [extracellular space] <-> Deleobuvir [periplasm]

428. Dimethylamine diffusion extracellular to periplasm
   Dimethylamine [extracellular space] <-> Dimethylamine [periplasm]

429. Dimethylamine transport via proton symport, reversible, periplasmatic
   Dimethylamine [periplasm] + H+ [periplasm] <-> Dimethylamine [cytosol] + H+ [cytosol]

430. Dimethyl sulfoxide diffusion extracellular to periplasm
   Dimethyl sulfoxide [extracellular space] <-> Dimethyl sulfoxide [periplasm]

431. Dimethyl sulfide diffusion extracellular to periplasm
   Dimethyl sulfide [extracellular space] <-> Dimethyl sulfide [periplasm]

432. beta-glucuronidase reaction product export 5-O-Desmethyl Donepezil, periplasmatic
   5-O-Desmethyl Donepezil [cytosol] -> 5-O-Desmethyl Donepezil [periplasm]

433. 5-O-Desmethyl Donepezil diffusion extracellular to periplasm
   5-O-Desmethyl Donepezil [extracellular space] <-> 5-O-Desmethyl Donepezil [periplasm]

434. beta-glucuronidase reaction product export 6-O-Desmethyldonepezil, periplasmatic
   6-O-Desmethyldonepezil [cytosol] -> 6-O-Desmethyldonepezil [periplasm]

435. 6-O-Desmethyldonepezil diffusion extracellular to periplasm
   6-O-Desmethyldonepezil [extracellular space] <-> 6-O-Desmethyldonepezil [periplasm]

436. Donepezil Metabolite M11 diffusion extracellular to periplasm
   Donepezil Metabolite M11 [extracellular space] <-> Donepezil Metabolite M11 [periplasm]

437. Glucuronate transport in via proton symport Donepezil Metabolite M11, periplasmatic
   Donepezil Metabolite M11 [periplasm] + H+ [periplasm] -> Donepezil Metabolite M11 [cytosol] + H+ [cytosol]

438. Donepezil Metabolite M12 diffusion extracellular to periplasm
   Donepezil Metabolite M12 [extracellular space] <-> Donepezil Metabolite M12 [periplasm]

439. Glucuronate transport in via proton symport Donepezil Metabolite M12, periplasmatic
   Donepezil Metabolite M12 [periplasm] + H+ [periplasm] -> Donepezil Metabolite M12 [cytosol] + H+ [cytosol]

440. Donepezil Metabolite M13 diffusion extracellular to periplasm
   Donepezil Metabolite M13 [extracellular space] <-> Donepezil Metabolite M13 [periplasm]

441. Glucuronate transport in via proton symport Donepezil Metabolite M13, periplasmatic
   Donepezil Metabolite M13 [periplasm] + H+ [periplasm] -> Donepezil Metabolite M13 [cytosol] + H+ [cytosol]

442. Donepezil Metabolite M14 diffusion extracellular to periplasm
   Donepezil Metabolite M14 [extracellular space] <-> Donepezil Metabolite M14 [periplasm]

443. Glucuronate transport in via proton symport Donepezil Metabolite M14, periplasmatic
   Donepezil Metabolite M14 [periplasm] + H+ [periplasm] -> Donepezil Metabolite M14 [cytosol] + H+ [cytosol]

444. beta-glucuronidase reaction product export Donepezil Metabolite M9, periplasmatic
   Donepezil Metabolite M9 [cytosol] -> Donepezil Metabolite M9 [periplasm]

445. Donepezil Metabolite M9 diffusion extracellular to periplasm
   Donepezil Metabolite M9 [extracellular space] <-> Donepezil Metabolite M9 [periplasm]

446. Etravarine Dihydroxylated Glucuronide diffusion extracellular to periplasm
   Etravarine Dihydroxylated Glucuronide [extracellular space] <-> Etravarine Dihydroxylated Glucuronide [periplasm]

447. Glucuronate transport in via proton symport Etravarine Dihydroxylated Glucuronide, periplasmatic
   Etravarine Dihydroxylated Glucuronide [periplasm] + H+ [periplasm] -> Etravarine Dihydroxylated Glucuronide [cytosol] + H+ [cytosol]

448. beta-glucuronidase reaction product export Etravarine Dihydroxylated (M4  M5  M6), periplasmatic
   Etravarine Dihydroxylated (M4, M5, M6) [cytosol] -> Etravarine Dihydroxylated (M4, M5, M6) [periplasm]

449. Etravarine Dihydroxylated (M4, M5, M6) diffusion extracellular to periplasm
   Etravarine Dihydroxylated (M4, M5, M6) [extracellular space] <-> Etravarine Dihydroxylated (M4, M5, M6) [periplasm]

450. Dihydroxyvoriconazole Glucuronide diffusion extracellular to periplasm
   Dihydroxyvoriconazole Glucuronide [extracellular space] <-> Dihydroxyvoriconazole Glucuronide [periplasm]

451. Glucuronate transport in via proton symport Dihydroxyvoriconazole Glucuronide, periplasmatic
   Dihydroxyvoriconazole Glucuronide [periplasm] + H+ [periplasm] -> Dihydroxyvoriconazole Glucuronide [cytosol] + H+ [cytosol]